De Novo Triacylglycerol Biosynthesis TG(14:0/i-17:0/20:5(5Z,8Z,11Z,14Z,17Z)) (SMP0085509, PW086528)

Organism: Caenorhabditis elegans
Category: Metabolite Pathway / Metabolic

Description
A triglyceride (TG, triacylglycerol, TAG, or triacylglyceride) is an ester derived from glycerol and three fatty acids. Triglycerides are the main constituents of body fat in humans and other animals, as well as vegetable fat (Wikipedia). De novo biosynthesis of triglycerides is also known as the phosphatidic acid pathway. All membrane-localized enzymes are coloured dark green in the image. First, dihydroxyacetone phosphate (or glycerone phosphate) from glycolysis is used by the cytoplasmic enzyme glycerol-3-phosphate dehydrogenase [NAD(+)] to synthesize sn-glycerol 3-phosphate. Second, the mitochondrial outer membrane enzyme glycerol-3-phosphate acyltransferase esterifies an acyl-group to the sn-1 position of sn-glycerol 3-phosphate to form 1-acyl-sn-glycerol 3-phosphate (lysophosphatidic acid or LPA). The next three steps are localized to the endoplasmic reticulum membrane. The enzyme 1-acyl-sn-glycerol-3-phosphate acyltransferase converts LPA into phosphatidic acid (1,2-diacyl-sn-glycerol 3-phosphate) by esterifying an acyl-group to the sn-2 position of the glycerol backbone. Next, phosphatidate phosphatase catalyzes the conversion of phosphatidic acid into diacylglycerol. Last, the enzyme diacylglycerol O-acyltransferase synthesizes triacylglycerol from diacylglycerol and a fatty acyl-CoA.

Reactions
1. NADH + Dihydroxyacetone phosphate + Hydrogen Ion => NAD + Glycerol 3-phosphate; enzyme: Glycerol-3-phosphate dehydrogenase [NAD(+)], cytoplasmic (gpdh-2)
2. Tetradecanoyl-CoA + Glycerol 3-phosphate => Coenzyme A + LPA(14:0/0:0); enzyme: Probable glycerol-3-phosphate acyltransferase, mitochondrial (acl-6)
3. Transport: LPA(14:0/0:0) [Mitochondrial Outer Membrane] => LPA(14:0/0:0) [Endoplasmic Reticulum Membrane]
4. Isoheptadecanoyl-CoA + LPA(14:0/0:0) => Coenzyme A + PA(14:0/i-17:0); enzyme: Putative 1-acyl-sn-glycerol-3-phosphate acyltransferase acl-1 (acl-1)
5. Water + PA(14:0/i-17:0) => DG(14:0/i-17:0/0:0) + Phosphate; enzyme: LiPIN (Mammalian lipodystrophy associated) homolog (lpin-1)
6. DG(14:0/i-17:0/0:0) + Eicosapentaenoyl-CoA => Coenzyme A + TG(14:0/i-17:0/20:5(5Z,8Z,11Z,14Z,17Z)); enzyme: O-acyltransferase (mboa-2)

Linked pathways
Glycolysis via Dihydroxyacetone phosphate

Proteins
Probable glycerol-3-phosphate dehydrogenase 2 (gpdh-2, P34517); O-acyltransferase (mboa-2, Q9NCE1); LiPIN (Mammalian lipodystrophy associated) homolog (lpin-1, Q9XXT5); Putative 1-acyl-sn-glycerol-3-phosphate acyltransferase acl-1 (acl-1, Q93841); Probable glycerol-3-phosphate acyltransferase, mitochondrial (acl-6, Q22949)

Metabolites
Coenzyme A; DG(14:0/i-17:0/0:0); Dihydroxyacetone phosphate; Eicosapentaenoyl-CoA; Glycerol 3-phosphate; Hydrogen Ion; Isoheptadecanoyl-CoA; LPA(14:0/0:0); NAD; NADH; PA(14:0/i-17:0); Phosphate; TG(14:0/i-17:0/20:5(5Z,8Z,11Z,14Z,17Z)); Tetradecanoyl-CoA; Water

References
PMID 8944226, PMID 28978773, PMID 26121959, PMID 7906398, PMID 9851916, PMID 11171173